iYL1228 strain model KP9722, a genome-scale metabolic model of Klebsiella pneumoniae strain KP9722: subsystems with one or two reactions

Glycerolipid Metabolism
1. Glycerol dehydratase, EC 4.2.1.30
   Glycerol -> 3-Hydroxypropanal + H2O  (cytosol)
   Genes: (dhaB3 [KPN_03487] and dhaB2 [KPN_03488] and dhaB1 [KPN_03489]) or (pduD [KPN_03206] and pduC [KPN_03205] and pduE [KPN_03207])
2. 1,3-propanediol dehydrogenase, EC 1.1.1.202
   3-Hydroxypropanal + H+ + NADH -> 1,3-Propanediol + NAD+  (cytosol)
   Genes: dhaT [KPN_03491]

Amino acid, ala
1. L-alanine transaminase, EC 2.6.1.2
   2-Oxoglutarate + L-Alanine <-> L-Glutamate + Pyruvate  (cytosol)

Tranport
1. Benzoate transport (diffusion)
   Benzoate [extracellular space] <-> Benzoate [cytosol]
   Genes: KPN_SPONT
2. Protoheme transport irreversible out via diffusion (periplasm to extracellular)
   Protoheme C34H30FeN4O4 [periplasm] -> Protoheme C34H30FeN4O4 [extracellular space]

Alanine Aspartate Metabolism
1. D-Amino acid dehydrogenase, EC 1.4.99.1
   D-Alanine + FAD + H2O -> FADH2 + Ammonium + Pyruvate  (cytosol)
   Genes: dadA [KPN_02309]

Tranport, Inner Membrane
1. 2-dehydro-3-deoxy-D-gluconate transport via proton symport, reversible (periplasm)
   2-Dehydro-3-deoxy-D-gluconate [periplasm] + H+ [periplasm] <-> 2-Dehydro-3-deoxy-D-gluconate [cytosol] + H+ [cytosol]
   Genes: KPN_01123

Transport, Extracellular
1. Ethanolamine transport via diffusion  extracellular
   Ethanolamine [extracellular space] <-> Ethanolamine [cytosol]
   Genes: KPN_02768

Glutamate metabolism
1. Glutamine synthetase, EC 6.3.1.2
   ATP C10H12N5O13P3 + L-Glutamate + Ammonium -> ADP C10H12N5O10P2 + L-Glutamine + H+ + Phosphate  (cytosol)
   Genes: glnA [KPN_04178] or KPN_01021

Glyoxylate Metabolism
1. Glycolate dehydrogenase (NAD), EC 1.1.1.26, 1.1.1.29, 1.1.1.79
   Glyoxylate + H+ + NADH -> Glycolate C2H3O3 + NAD+  (cytosol)
   Genes: ycdW [KPN_01056]
2. Glycolate dehydrogenase (NADP), EC 1.1.1.79
   Glyoxylate + H+ + NADPH -> Glycolate C2H3O3 + NADP+  (cytosol)
   Genes: ycdW [KPN_01056]

Purine Metabolism, Transport
1. Guanine transport via diffusion (periplasm)
   Guanine [periplasm] <-> Guanine [cytosol]
   Genes: KPN_01664

Phenylalanine Metabolism
1. 3-hydroxyadipyl-CoA dehydrogenase
   (3S)-3-Hydroxyadipyl-CoA -> Hydrogen + 3-Oxoadipyl-CoA  (cytosol)
   Genes: paaH [KPN_01476] and paaF [KPN_01474]
2. Phenylacetyl-CoA oxygenase/reductase
   Hydrogen + O2 + Phenylacetyl-CoA -> 1,2-Dihydroxy-1,2-dihydrophenylacetyl-CoA  (cytosol)
   Genes: paaC [KPN_01471] and paaE [KPN_01473] and paaB [KPN_01470] and paaD [KPN_01472] and paaA [KPN_01469]

Glycerolipid metabolism
1. Lacaldehyde reductase (R-propane-1,2-diol forming), EC 1.1.1.77
   H+ + D-Lactaldehyde + NADH -> (R)-Propane-1,2-diol + NAD+  (cytosol)
   Genes: fucO [KPN_03150]
2. Lacaldehyde reductase (S-propane-1,2-diol forming), EC 1.1.1.77
   H+ + L-Lactaldehyde + NADH -> (S)-Propane-1,2-diol + NAD+  (cytosol)
   Genes: fucO [KPN_03150]

Riboflavin Metabolism
1. Pyrimidine phosphatase, EC 3.1.3.-, 3.1.3.104
   5-Amino-6-(5'-phosphoribitylamino)uracil + H2O -> 4-(1-D-Ribitylamino)-5-aminouracil + Phosphate  (cytosol)
   Genes: aceK [KPN_04397]

Nucleotide Metabolism
1. Thymine transport out via proton antiport (periplasm)
   H+ [periplasm] + Thymine C5H6N2O2 [cytosol] -> H+ [cytosol] + Thymine C5H6N2O2 [periplasm]

Thiamine Metabolism
1. Thiaminase, EC 3.5.99.2
   H2O + Thiamin -> 4-Amino-5-hydroxymethyl-2-methylpyrimidine + 4-Methyl-5-(2-hydroxyethyl)-thiazole + H+  (cytosol)
   Genes: KPN_01799

Tryptophan metabolism
1. Tryptophan transaminase, EC 2.6.1.27
   2-Oxoglutarate + L-Tryptophan <-> L-Glutamate + Indolepyruvate C11H8NO3  (cytosol)
   Genes: KPN_01365 or tyrB [KPN_04441]

Urea Cycle
1. Urease, EC 3.5.1.5
   H2O + 2 H+ + Urea CH4N2O -> CO2 + 2 Ammonium  (cytosol)
   Genes: KPN_03466 and KPN_03467 and KPN_03465